ModelinRefCondition_26dap_LL (SystemsBioinformatics/cbmpy): Starch and sucrose metabolism
Organism: an organism or community that the file does not name
3 reactions.
The model file names no subsystems; reactions are grouped by the subsystem or pathway that their identifiers have in BiGG, VMH, KEGG or MetaCyc, so a group may be only a fragment of its pathway.

1. glucosylglycerol-phosphate synthase, EC 2.4.1.213
   Glycerol 3-phosphate + ADPglucose => ADP + H+ + 2-(beta-D-Glucosyl)-sn-glycerol 3-phosphate  (cytosol)

2. glucosylglycerol 3-phosphatase, EC 3.1.3.69
   H2O + 2-(beta-D-Glucosyl)-sn-glycerol 3-phosphate => Phosphate + 2-(beta-D-Glucosyl)-sn-glycerol  (cytosol)

3. alpha-glucosidase, EC 3.2.1.20
   H2O + Maltose => 2 D-Glucose  (cytosol)